Path2Models BMID000000142616: Reactions with no subsystem
Organism: Saccharothrix espanaensis (strain ATCC 51144 / DSM 44229 / JCM 9112 / NBRC 15066 / NRRL 15764)
17 reactions and 55 genes.

reaction | equation | compartment | EC | gene rule | PMID
succinate:acceptor oxidoreductase | AH2 + fumarate(2-) ⇌ succinate(2-) + an oxidized electron acceptor | intracellular | 1.3.99.1 | BN6_16850 or BN6_16860 or BN6_72320 or BN6_72330 or BN6_72340 or BN6_77480 or BN6_77490 or BN6_77500 or BN6_77510 | -
O3-acetyl-L-serine:thiosulfate 2-amino-2-carboxyethyltransferase (reducing, L-cysteine-forming) | H(+) + thioredoxin + trioxidosulfanidosulfate(1-) + O-acetyl-L-serine zwitterion ⇌ thioredoxin disulfide + acetate + L-cysteine zwitterion + HSO(3)(-) | intracellular | 2.5.1.47, 2.5.1.49, 4.2.99.8 | BN6_11660 or BN6_32460 or BN6_45270 or BN6_51430 or BN6_80570 or BN6_37660 or BN6_75100 | -
citrate oxaloacetate-lyase (forming acetate from the pro-S carboxymethyl group of citrate) | citrate ⇌ acetate + oxaloacetate | intracellular | 4.1.3.6 | BN6_08930 or BN6_05520 or BN6_05690 | -
2-Acetolactate pyruvate-lyase (carboxylating) | pyruvate + 2-Hydroxyethyl-ThPP ⇌ H(+) + 2-acetyllactate + Thiamine diphosphate | intracellular | 2.2.1.6 | BN6_67160 or BN6_72080 or BN6_72090 | -
methanol:hydrogen-peroxide oxidoreductase | 2 H2O + formaldehyde ⇌ methanol + hydrogen peroxide | intracellular | 1.11.1.21, 1.11.1.6, 1.11.1.7 | BN6_02600 or BN6_50910 or BN6_44880 | -
citrate hydroxymutase | isocitrate(3-) ⇌ citrate | intracellular | 4.2.1.3 | BN6_30930 | -
pyruvate:NAD+ 2-oxidoreductase (CoA-acetylating) | CoA + pyruvate + NAD(+) ⇌ NADH(2-) + CO(2) + acetyl-CoA(4-) | intracellular | 1.2.1.-, 1.2.1.51, 1.2.4.1, 1.8.1.4, 2.3.1.12 | BN6_15630 or BN6_15830 or BN6_15990 or BN6_39150 or BN6_39160 or BN6_60560 or BN6_60570 or BN6_60580 or BN6_73620 or BN6_76870 or BN6_83800 or BN6_83810 or BN6_83820 | -
Tetrahydrosarcinapterin + Acetyl-CoA <=> 5-Methyl-H4SPT + CoA + CO | 5,6,7,8-tetrahydrosarcinapterin + acetyl-CoA(4-) ⇌ 5-methyltetrahydrosarcinapterin(4-) + CoA + carbon monoxide(1+) | intracellular | 2.3.1.- | BN6_04870 or BN6_04890 or BN6_30010 or BN6_44840 or BN6_44850 | -
Acetyl-CoA:carbon-dioxide ligase (ADP-forming) | acetyl-CoA(4-) + Carboxybiotin-carboxyl-carrier protein ⇌ malonyl-CoA(5-) + Holo-[carboxylase] | intracellular | 6.4.1.2 | BN6_48350 or BN6_54840 or BN6_74950 or BN6_76770 | -
biotin-carboxyl-carrier-protein:carbon-dioxide ligase (ADP-forming) | ATP + bicarbonate + Holo-[carboxylase] ⇌ Carboxybiotin-carboxyl-carrier protein + ADP + phosphate | intracellular | 6.3.4.14 | BN6_48350 or BN6_54840 or BN6_74950 or BN6_76770 | -
2-Oxoglutarate dehydrogenase complex | CoA + 2-oxoglutarate + NAD(+) ⇌ NADH(2-) + CO(2) + succinyl-CoA(5-) | intracellular | 1.2.1.52, 1.2.4.2, 1.8.1.4, 2.3.1.61 | BN6_15630 or BN6_15980 or BN6_15990 or BN6_73620 or BN6_76870 or BN6_80160 or BN6_80170 | -
2-oxoglutarate:[dihydrolipoyllysine-residue succinyltransferase]-lipoyllysine 2-oxidoreductase (decarboxylating, acceptor-succinylating) | 2 H(+) + 2-oxoglutarate + Enzyme N6-(lipoyl)lysine ⇌ CO(2) + [Dihydrolipoyllysine-residue succinyltransferase] S-succinyldihydrolipoyllysine | intracellular | 1.2.4.2 | BN6_15630 or BN6_15980 or BN6_15990 or BN6_73620 or BN6_76870 or BN6_80160 or BN6_80170 | -
RXN-13158.c | NAD(+) + (2R,3S)-3-isopropylmalate(2-) ⇌ NADH(2-) + CO(2) + 4-methyl-2-oxopentanoate | intracellular | 1.1.1.85 | BN6_72000 | -
3-isopropylmalate dehydratase | (2S)-2-isopropylmalate(2-) ⇌ (2R,3S)-3-isopropylmalate(2-) | intracellular | 4.2.1.33 | BN6_71890 or BN6_71880 | -
BIOMASS_REACTION | glycine + L-tyrosine zwitterion + L-aspartate(1-) + L-lysinium(1+) + L-threonine zwitterion + L-isoleucine zwitterion + L-leucine zwitterion + L-valine zwitterion + L-argininium(1+) + L-asparagine zwitterion + glutamate(1-) + L-glutamine zwitterion + L-proline + L-histidine zwitterion + L-alanine zwitterion + L-serine + L-cysteine zwitterion + L-methionine zwitterion + L-phenylalanine + L-tryptophan zwitterion + AMP + GMP(3-) + CMP + UMP(2-) + dAMP + dGMP(2-) + dCMP(2-) + dTMP + glycogen + ATP → ADP + phosphate + biomass | biomass | - | - | -
R07465 | 2-iminoacetate + C15815 + L-tyrosine zwitterion ⇌ 4-methyl-5-(2-phosphonatooxyethyl)thiazole(2-) | intracellular | - | BN6_04550 | -
R07464 | 4-methyl-5-(2-phosphonatooxyethyl)thiazole(2-) ⇌ C15815 + 1-deoxy-D-xylulose 5-phosphate(2-) + L-tyrosine zwitterion | intracellular | - | BN6_04550 | -

Genes: BN6_16850, BN6_16860, BN6_72320, BN6_72330, BN6_72340, BN6_77480, BN6_77490, BN6_77500, BN6_77510, BN6_08930, BN6_05520, BN6_05690, BN6_48350, BN6_54840, BN6_74950, BN6_76770, BN6_11660, BN6_32460, BN6_45270, BN6_51430, BN6_80570, BN6_37660, BN6_75100, BN6_67160, BN6_72080, BN6_72090, BN6_02600, BN6_50910, BN6_44880, BN6_04870, BN6_04890, BN6_30010, BN6_44840, BN6_44850, BN6_04550, BN6_30930, BN6_15630, BN6_15830, BN6_15990, BN6_39150, BN6_39160, BN6_60560, BN6_60570, BN6_60580, BN6_73620, BN6_76870, BN6_83800, BN6_83810, BN6_83820, BN6_15980, BN6_80160, BN6_80170, BN6_72000, BN6_71890, BN6_71880